UDP-N-acetyl-D-galactosamine biosynthesis II in Phocaeicola dorei DSM 17855
Subsystem of Generated by homology with MetaCyc database (JunGeng/Microbiota-D3), a genome-scale metabolic model of Phocaeicola dorei DSM 17855. It holds 4 reactions and 5 genes.

1. glucosamine 6-phosphate isomerase;glucosamine-6-phosphate deaminase, EC 3.5.99.6
   alpha-D-glucosamine 6-phosphate + H2O <-> ammonium + beta-D-fructofuranose 6-phosphate  (system)
   Genes: GKD17_RS15715 or nagB

2. phosphohexose isomerase;phosphoglucose isomerase;glucose-6-phosphate isomerase;Glucose-6-phosphate isomerase;glucose 6-phosphate isomerase, EC 5.3.1.9
   D-glucose-6-phosphate <-> beta-D-fructofuranose 6-phosphate  (system)
   Genes: GKD17_RS15655

3. glucokinase;alpha-D-glucopyranose 6-kinase;ATP:D-glucose 6-phosphotransferase;hexokinase, EC 2.7.1.1, 2.7.1.2
   ATP + D-Glucose -> ADP + D-glucose-6-phosphate + H+  (system)
   Genes: GKD17_RS15690

4. UDP-N-acetylglucosamine C4-epimerase;UDP-N-acetylgalactosamine 4-epimerase;UDP-N-acetylglucosamine 4-epimerase;UDP-N-acetylglucosamine 4'-epimerase;UDP-N-acetyl-glucosamine 4-epimerase, EC 5.1.3.7
   UDP-N-acetyl-alpha-D-glucosamine <-> UDP-N-acetyl-alpha-D-galactosamine  (system)
   Genes: galE